One subsystem of Path2Models BMID000000141789, a genome-scale metabolic model of Helicobacter pylori (strain HPAG1): 2 reactions and 3 genes.
The model assigns no subsystems; reactions are grouped by the KEGG pathway of their KEGG reaction, so a group may be only a fragment of its pathway. Arrows are two-way because the pipeline did not curate directions.

- arachidonate + 1-acylglycerophosphocholine <-> a 1,2-diacyl-sn-glycero-3-phosphocholine + H2O in the intracellular. Phosphatidylcholine 2-acylhydrolase (EC 3.1.1.4), encoded by HPAG1_0475.
- H(+) + an L-amino acid + leukotriene C4 <-> 5-L-glutamyl amino acid + leukotriene D4 in the intracellular. (5-Glutamyl)-peptide:amino-acid 5-glutamyltransferase (EC 2.3.2.2), encoded by HPAG1_1056 or MetaCyc_GH1F_1082_MONOMER.

Subsystem: Arachidonic acid metabolism